One subsystem of 585528.11 (emmamglass/bacterialvaginosis_interactions), a genome-scale metabolic model of Gardnerella vaginalis ATCC 14018 = JCM 11026: 5 reactions and 6 genes.
The model file names no subsystems; reactions are grouped by the subsystem or pathway that their identifiers have in BiGG, VMH, KEGG or MetaCyc, so a group may be only a fragment of its pathway.
Gene identifiers with a prefix, such as gvh:HMPREF9231_0868, appear to be sequence matches in KEGG and can belong to other species.

reaction | equation | compartment | EC | gene rule | PMID
Propane-1,2-diol:NAD+ oxidoreductase | 1,2-Propanediol + NAD <-> L-Lactaldehyde + NADH + H+ | cytosol | 1.1.1.77 | gvh:HMPREF9231_0868 | -
2-Hydroxybutyrate:NAD+ oxidoreductase | 2-Hydroxybutyrate + NAD <-> 2-Oxobutyrate + NADH + H+ | cytosol | 1.1.1.27 | gvg:HMPREF0421_20719 or gvg:HMPREF0421_20527 | -
2-Oxobutanoate formate lyase | CoA + 2-Oxobutyrate <-> Formate + Propionyl-CoA | cytosol | 2.3.1.-, 2.3.1.54 | gvg:HMPREF0421_20633 | -
PTAALT-RXN | Phosphate + Propionyl-CoA <-> Propionyl phosphate + CoA | cytosol | 2.3.1.-, 2.3.1.222, 2.3.1.8 | gvg:HMPREF0421_20575 | -
ATP:propanoate phosphotransferase | Propionate + ATP <-> ADP + Propionyl phosphate | cytosol | 2.7.2.1, 2.7.2.15 | gvg:HMPREF0421_20574 | -

Subsystem: Propanoate metabolism